Lactobacillus paracasei subsp. paracasei Lpp226 (Tjmoutinho/Lactobacillus): genome-scale metabolic model of Lacticaseibacillus paracasei subsp. paracasei Lpp226
File 1256226.3.xml in the GitHub repository Tjmoutinho/Lactobacillus.

The model has 1117 reactions, 1160 metabolites and 634 genes. Metabolites by compartment: cytosol 1055, extracellular 105.
The model file names no subsystems; reactions are grouped by the subsystem or pathway that their identifiers have in BiGG, VMH, KEGG or MetaCyc, so a group may be only a fragment of its pathway.

Subsystems (reactions, genes):
- Reactions with no subsystem: 297, 222
- Transport: 112, 119
- Exchange and demand reactions: 106, 0
- Purine metabolism: 52, 40
- Pyrimidine metabolism: 45, 39
- Glycolysis / Gluconeogenesis: 23, 35
- Glycine, serine and threonine metabolism: 21, 22
- Pentose phosphate pathway: 18, 27
- Galactose metabolism: 15, 26
- Histidine metabolism: 15, 16
- Porphyrin and chlorophyll metabolism: 14, 3
- Valine, leucine and isoleucine degradation: 13, 6
- Alanine, aspartate and glutamate metabolism: 13, 14
- Fatty acid biosynthesis: 12, 6
- Cysteine and methionine metabolism: 11, 13
- Starch and sucrose metabolism: 11, 14
- Pantothenate and CoA biosynthesis: 11, 7
- Arginine and proline metabolism: 11, 9
- Pentose and glucuronate interconversions: 11, 15
- One carbon pool by folate: 11, 7
- Pyruvate metabolism: 11, 22
- Amino sugar and nucleotide sugar metabolism: 11, 15
- Glycerophospholipid metabolism: 10, 10
- Nicotinate and nicotinamide metabolism: 10, 9
- Terpenoid backbone biosynthesis: 9, 10
- Streptomycin biosynthesis: 8, 9
- Lysine biosynthesis: 8, 7
- Propanoate metabolism: 8, 11
- Fructose and mannose metabolism: 8, 14
- Peptidoglycan biosynthesis: 7, 5
- Thiamine metabolism: 7, 8
- Phenylalanine, tyrosine and tryptophan biosynthesis: 7, 9
- Glyoxylate and dicarboxylate metabolism: 7, 9
- Naphthalene degradation: 7, 3
- Ubiquinone and other terpenoid-quinone biosynthesis: 7, 6
- Primary bile acid biosynthesis: 6, 3
- Vitamin B6 metabolism: 6, 5
- Fatty acid elongation: 6, 1
- Inositol phosphate metabolism: 6, 6
- Anthocyanin biosynthesis: 6, 1
- Glutathione metabolism: 5, 6
- Sphingolipid metabolism: 4, 4
- Methane metabolism: 4, 8
- Atrazine degradation: 4, 2
- Retinol metabolism: 4, 3
- Folate biosynthesis: 4, 2
- Citrate cycle (TCA cycle): 3, 2
- beta-Alanine metabolism: 3, 4
- Glycerolipid metabolism: 3, 5
- Ascorbate and aldarate metabolism: 3, 4
- Taurine and hypotaurine metabolism: 3, 4
- Geraniol degradation: 3, 1
- Riboflavin metabolism: 3, 2
- Carbon fixation in photosynthetic organisms: 3, 5
- Chloroalkane and chloroalkene degradation: 3, 3
- Drug metabolism - cytochrome P450: 3, 2
- Butanoate metabolism: 3, 4
- Tryptophan metabolism: 3, 2
- D-Glutamine and D-glutamate metabolism: 3, 4
- Limonene and pinene degradation: 2, 1
- glycerol-3-phosphate to cytochrome bo oxidase electron transfer: 2, 1
- Phenylalanine metabolism: 2, 5
- Fatty Acid Degradation: 2, 3
- Steroid biosynthesis: 2, 1
- Arachidonic acid metabolism: 2, 1
- Ether lipid metabolism: 2, 1
- Polycyclic aromatic hydrocarbon degradation: 2, 1
- Lysine degradation: 2, 1
- D-Alanine metabolism: 2, 2
- Carotenoid biosynthesis: 2, 2
- Glycosphingolipid biosynthesis - ganglio series: 2, 2
- Benzoate degradation: 2, 2
- long-chain fatty acid activation: 2, 1
- Drug metabolism - other enzymes: 2, 2
- Tyrosine metabolism: 2, 4
- superpathway of chorismate metabolism: 2, 0
- Biosynthesis of siderophore group nonribosomal peptides: 1, 1
- S-adenosyl-L-methionine cycle I: 1, 1
- superpathway of purines degradation in plants: 1, 1
- superpathway of (Kdo)2-lipid A biosynthesis: 1, 1
- (aminomethyl)phosphonate degradation: 1, 2
- Phosphonate and phosphinate metabolism: 1, 1
- 2-deoxy-D-glucose 6-phosphate degradation: 1, 1
- pyruvate fermentation to opines: 1, 1
- fructan biosynthesis: 1, 2
- glycerol degradation I: 1, 3
- citrate lyase activation: 1, 1
- Clavulanic acid biosynthesis: 1, 1
- Synthesis and degradation of ketone bodies: 1, 1
- Lipoic acid metabolism: 1, 1
- succinoglycan biosynthesis: 1, 1
- Selenocompound metabolism: 1, 1
- superoxide radicals degradation: 1, 1
- Flavone and flavonol biosynthesis: 1, 1
- rubber biosynthesis: 1, 1
- Nitrogen metabolism: 1, 1
- sophoraflavanone G biosynthesis: 1, 1
- glycerol degradation V: 1, 3
- heterolactic fermentation: 1, 2
- ATP biosynthesis: 1, 6
- Lipopolysaccharide biosynthesis: 1, 1
- superpathway of methylglyoxal degradation: 1, 3
- dibenzothiophene desulfurization: 1, 2
- lactose degradation II: 1, 1
- Cyanoamino acid metabolism: 1, 1
- ophiobolin F biosynthesis: 1, 3
- Metabolism of xenobiotics by cytochrome P450: 1, 2
- vicianin bioactivation: 1, 1
- L-lysine biosynthesis V: 1, 1
- superpathway of cytosolic glycolysis (plants), pyruvate dehydrogenase and TCA cycle: 1, 1
- C5-Branched dibasic acid metabolism: 1, 1
- sedoheptulose bisphosphate bypass: 1, 2
- Polyketide sugar unit biosynthesis: 1, 1
- pentose phosphate pathway (oxidative branch) I: 1, 1
- 2'-deoxymugineic acid phytosiderophore biosynthesis: 1, 1
- superpathway of pentose and pentitol degradation: 1, 1
- poly(ribitol phosphate) wall teichoic acid biosynthesis I (B. subtilis): 1, 0
- enterobacterial common antigen biosynthesis: 1, 0

Biomass reaction GramPositiveBiomass auto biomass: 41.2914 ATP + 0.00793966 NAD + 0.00793966 NADP + 0.00793966 CoA + 0.00793966 FAD + 0.00793966 Pyridoxal phosphate + 0.00793966 S-Adenosyl-L-methionine + 0.261005 L-Glutamate + 0.00793966 Heme + 0.00793966 Mn2+ + 0.409331 Glycine + 0.00793966 Zn2+ + 0.267561 L-Alanine + 0.0424026 GTP + 0.323695 L-Lysine + 0.148326 L-Aspartate + 0.00793966 GSH + 0.00793966 Sulfate + 0.193398 L-Arginine + 0.0261242 CTP + 0.261005 L-Glutamine + 0.216753 L-Serine + 0.00793966 TPP + 0.00793966 Cu2+ + 0.113498 L-Methionine + 0.0282247 UTP + 0.00793966 Ca2+ + 0.0544956 L-Tryptophan + 0.176189 L-Phenylalanine + 41.257 H+ + 0.11104 L-Tyrosine + 0.056954 L-Cysteine + 0.00793966 Tetrahydrofolate + 0.00793966 Cl- + 0.34746 L-Leucine + 0.0144584 dATP + 0.00793966 Putrescine + 0.0819482 L-Histidine + 0.161028 L-Proline + 0.148326 L-Asparagine + 0.00793966 Co2+ + 0.307716 L-Valine + 0.186842 L-Threonine + 0.00793966 Calomide + 0.00793966 10-Formyltetrahydrofolate + 0.00793966 K+ + 0.00793966 Riboflavin + 0.012416 dGTP + 0.00793966 Mg + 0.00793966 Spermidine + 0.270429 L-Isoleucine + 0.00793966 5-Methyltetrahydrofolate + 0.012416 dCTP + 0.0144584 TTP + 0.00793966 Siroheme + 0.00180606 Bactoprenyl diphosphate + 0.00793966 Fe2+ + 0.00793966 fe3 + 0.00180606 tcam + 0.00793966 ACP + 0.00793966 2-Demethylmenaquinone 8 + 0.00793966 Menaquinone 8 + 0.00858713 phosphatidylethanolamine dioctadecanoyl + 0.00858713 Phosphatidylglycerol dioctadecanoyl + 0.00793966 Ubiquinone-8 + 0.00180606 Peptidoglycan polymer (n subunits) + 0.00180606 glycerol teichoic acid (n=45), linked, unsubstituted + 0.00180606 glycerol teichoic acid (n=45), linked, D-ala substituted + 0.00180606 glycerol teichoic acid (n=45), linked, glucose substituted + 0.00858713 Diisoheptadecanoylphosphatidylethanolamine + 0.00858713 Dianteisoheptadecanoylphosphatidylethanolamine + 0.00858713 Diisoheptadecanoylphosphatidylglycerol + 0.00858713 Dianteisoheptadecanoylphosphatidylglycerol + 0.00180606 Stearoyllipoteichoic acid (n=24), linked, unsubstituted + 0.00180606 Isoheptadecanoyllipoteichoic acid (n=24), linked, unsubstituted + 0.00180606 Anteisoheptadecanoyllipoteichoic acid (n=24), linked, unsubstituted + 0.00180606 Stearoyllipoteichoic acid (n=24), linked, glucose substituted + 0.00180606 Isoheptadecanoyllipoteichoic acid (n=24), linked, glucose substituted + 0.00180606 Anteisoheptadecanoyllipoteichoic acid (n=24), linked, glucose substituted + 0.00180606 Stearoyllipoteichoic acid (n=24), linked, N-acetyl-D-glucosamine + 0.00180606 Isoheptadecanoyllipoteichoic acid (n=24), linked, N-acetyl-D-glucosamine + 0.00180606 Anteisoheptadecanoyllipoteichoic acid (n=24), linked, N-acetyl-D-glucosamine + 0.00180606 Stearoyllipoteichoic acid (n=24), linked, D-alanine substituted + 0.00180606 Isoheptadecanoyllipoteichoic acid (n=24), linked, D-alanine substituted + 0.00180606 Anteisoheptadecanoyllipoteichoic acid (n=24), linked, D-alanine substituted + 0.00858713 Stearoylcardiolipin (B. subtilis) + 0.00858713 Isoheptadecanoylcardiolipin (B. subtilis) + 0.00858713 Anteisoheptadecanoylcardiolipin (B. subtilis) + Protein biosynthesis + DNA replication + RNA transcription => 45.354 H2O + 41.257 ADP + 41.2491 Phosphate + 0.184895 PPi + 0.00793966 Dimethylbenzimidazole + 0.00793966 Cobinamide + Biomass + 0.00793966 apo-ACP + 0.00722423 Peptidoglycan polymer (n-1 subunits)